Path2Models BMID000000140954: Polycyclic aromatic hydrocarbon degradation
Organism: Anaplasma marginale (strain Florida)
3 reactions and 1 gene.
The model assigns no subsystems; reactions are grouped by the KEGG pathway of their KEGG reaction, so a group may be only a fragment of its pathway. Arrows are two-way because the pipeline did not curate directions.

- 1-phenanthrol + CH3-R <-> L-argininium(1+) + 1-methoxyphenanthrene in the intracellular. R05657 (EC 2.1.1.-), encoded by AMF_RS06905 [AMF_370]. KEGG R05657.
- CH3-R + 1-Hydroxy-6-methoxypyrene <-> 1,6-Dimethoxypyrene + L-argininium(1+) in the intracellular. R09180 (EC 2.1.1.-), encoded by AMF_RS06905 [AMF_370]. KEGG R09180.
- H(+) + S-adenosyl-L-homocysteine + 1-Methoxypyrene <-> S-adenosyl-L-methionine + 1-Hydroxypyrene in the intracellular. R09177 (EC 2.1.1.-), encoded by AMF_RS06905 [AMF_370]. KEGG R09177.